Model Exported from COBRA Toolbox (pwendering/COMMIT): Reactions with no subsystem (part 4 of 8)
Organism: an organism or community that the file does not name
1633 reactions and 1032 genes.

561. MNXR100827_c
   3-Carboxy-2-hydroxy-4-methylpentanoate <=> 2-Isopropylmaleate + H2O  (cytosol)
   Genes: Soil522|Soil522.peg.347 or Soil522|Soil522.peg.348 or (Soil522|Soil522.peg.347 and Soil522|Soil522.peg.348)

562. MNXR141683_c
   3 Isopropylmalate <=> 2-Isopropylmaleate + H2O  (cytosol)
   Genes: Soil522|Soil522.peg.3915

563. MNXR95220_c
   Acetyl-CoA + Carboxybiotin carboxyl carrier protein => Malonyl-CoA + Holo carboxylase  (cytosol)
   Genes: Soil522|Soil522.peg.3844 or Soil522|Soil522.peg.1145 or Soil522|Soil522.peg.4519 or Soil522|Soil522.peg.3909 or Soil522|Soil522.peg.159

564. MNXR106663_c
   CoA + Malonate semialdehyde + NADP+ <=> H+ + Malonyl-CoA + NADPH  (cytosol)
   Genes: Soil522|Soil522.peg.5811 or Soil522|Soil522.peg.2798

565. MNXR106487_c
   Pyruvate + Malonyl-CoA <=> Acetyl-CoA + Oxaloacetate  (cytosol)
   Genes: Soil522|Soil522.peg.5789

566. MNXR123189_c
   Acetyl-CoA => Malonyl-CoA  (cytosol)
   Genes: Soil522|Soil522.peg.1 or Soil522|Soil522.peg.2

567. R11671_c
   Acetyl-CoA + Malonyl-CoA <=> 2 Dodecanoyl ACP  (cytosol)
   Genes: Soil522|Soil522.peg.2865 or Soil522|Soil522.peg.4481 or Soil522|Soil522.peg.5080 or Soil522|Soil522.peg.3668

568. MNXR109082_c
   Malonyl-[acyl-carrier protein] + Dodecanoyl ACP => CO2 + 3-Oxotetradecanoyl-[acyl-carrier protein] + Acyl carrier protein  (cytosol)
   Genes: Soil522|Soil522.peg.3097 or Soil522|Soil522.peg.5823 or Soil522|Soil522.peg.291 or Soil522|Soil522.peg.5484 or Soil522|Soil522.peg.2432 or Soil522|Soil522.peg.1106 or Soil522|Soil522.peg.4716 or Soil522|Soil522.peg.4766 or Soil522|Soil522.peg.1773 or Soil522|Soil522.peg.2741 or Soil522|Soil522.peg.4051 or Soil522|Soil522.peg.5343 or Soil522|Soil522.peg.1006 or Soil522|Soil522.peg.2732 or Soil522|Soil522.peg.2078

569. MNXR135825_c
   Dodecanoyl ACP + Glycerol 3-phosphate => 1-dodecanoyl-sn-glycerol 3-phosphate + Acyl carrier protein  (cytosol)
   Genes: Soil522|Soil522.peg.2732 or Soil522|Soil522.peg.2078 or Soil522|Soil522.peg.5343 or Soil522|Soil522.peg.1006 or Soil522|Soil522.peg.4051 or Soil522|Soil522.peg.2741 or Soil522|Soil522.peg.1773 or Soil522|Soil522.peg.4766 or Soil522|Soil522.peg.4716 or Soil522|Soil522.peg.1106 or Soil522|Soil522.peg.2432 or Soil522|Soil522.peg.5484 or Soil522|Soil522.peg.291 or Soil522|Soil522.peg.5823 or Soil522|Soil522.peg.3097

570. MNXR109081_c
   NADP+ + 2 Dodecanoyl ACP <=> H+ + 2 Trans-Dodec-2-enoyl-[acyl-carrier protein] + NADPH  (cytosol)
   Genes: Soil522|Soil522.peg.4712 or Soil522|Soil522.peg.2110

571. MNXR109080_c
   2 H+ + NADH + Trans-Dodec-2-enoyl-[acyl-carrier protein] => Dodecanoyl ACP + NAD+  (cytosol)
   Genes: Soil522|Soil522.peg.3084

572. R12300_c
   CoA + ATP + malonate <=> Diphosphate + AMP + Malonyl-CoA  (cytosol)
   Genes: Soil522|Soil522.peg.1700

573. MNXR111048_c
   H2O + Acetyl-CoA + Pyruvate => H+ + CoA + (R)-citramalate  (cytosol)
   Genes: Soil522|Soil522.peg.1657

574. MNXR108509_c
   (R)-citramalate <=> H2O + Citraconate  (cytosol)
   Genes: Soil522|Soil522.peg.2471 or Soil522|Soil522.peg.5850

575. MNXR109490_c
   Acetyl-CoA + D-Glucosamine 1-phosphate => H+ + CoA + N-acetyl-alpha-D-glucosamine 1-phosphate  (cytosol)
   Genes: Soil522|Soil522.peg.4198

576. MNXR113339_c
   Chitobiose + Phosphate <=> 2 N Acetyl D glucosamine + N-acetyl-alpha-D-glucosamine 1-phosphate  (cytosol)
   Genes: Soil522|Soil522.peg.5090

577. MNXR95247_c
   N Acetyl D glucosamine <=> N-Acetyl-D-mannosamine  (cytosol)
   Genes: Soil522|Soil522.peg.5304

578. MNXR95805_c
   N-Acetyl-D-mannosamine + ATP => H+ + N-Acetyl-D-mannosamine 6-phosphate + ADP  (cytosol)
   Genes: Soil522|Soil522.peg.5439

579. MNXR95804_c
   N-Acetyl-D-mannosamine 6-phosphate <=> N-Acetyl-D-glucosamine 6-phosphate  (cytosol)
   Genes: Soil522|Soil522.peg.3431

580. MNXR95528_c
   H2O + N-Acetyl-D-glucosamine 6-phosphate => Acetate + D-Glucosamine 6-phosphate  (cytosol)

581. MNXR97007_c
   O-Acetyl-L-serine + Hydrogen sulfide <=> Acetate + L-Cysteine  (cytosol)
   Genes: Soil522|Soil522.peg.193 and Soil522|Soil522.peg.194

582. MNXR134353_c
   L-Cysteine + O Acetyl L homoserine C6H11NO4 <=> H+ + Acetate + Cystathionine  (cytosol)
   Genes: Soil522|Soil522.peg.3917

583. MNXR95415_c
   Thiosulfate + O-Acetyl-L-serine <=> H+ + S-Sulfo-L-cysteine + Acetate  (cytosol)
   Genes: Soil522|Soil522.peg.4983

584. MNXR104299_c
   S-Sulfo-L-cysteine + 2 Reduced glutathione => H+ + Sulfite + Oxidized glutathione + L-Cysteine  (cytosol)
   Genes: Soil522|Soil522.peg.3665

585. MNXR100098_c
   H+ + Oxidized glutathione + NADPH => NADP+ + 2 Reduced glutathione  (cytosol)
   Genes: Soil522|Soil522.peg.3690 or Soil522|Soil522.peg.3663 or Soil522|Soil522.peg.4692 or Soil522|Soil522.peg.2863

586. MNXR100355_c
   Methylglyoxal + Reduced glutathione => (R)-S-Lactoylglutathione  (cytosol)
   Genes: Soil522|Soil522.peg.2993 or Soil522|Soil522.peg.3622 or Soil522|Soil522.peg.887

587. MNXR100353_c
   (R)-S-Lactoylglutathione + H2O => H+ + D-Lactate + Reduced glutathione  (cytosol)
   Genes: Soil522|Soil522.peg.2245

588. MNXR101281_c
   L-Lactate <=> D-Lactate  (cytosol)
   Genes: Soil522|Soil522.peg.4143 or Soil522|Soil522.peg.4151 or Soil522|Soil522.peg.4350 or Soil522|Soil522.peg.4604 or Soil522|Soil522.peg.471 or Soil522|Soil522.peg.938

589. MNXR100441_c
   Adenosine 5'-phosphosulfate + 2 Reduced glutathione => 2 H+ + 3 Sulfite + AMP + Oxidized glutathione  (cytosol)
   Genes: Soil522|Soil522.peg.1324

590. MNXR100097_c
   2 Reduced glutathione + NAD+ <=> H+ + NADH + Oxidized glutathione  (cytosol)
   Genes: Soil522|Soil522.peg.2695

591. MNXR100446_c
   Hydrogen peroxide + 2 Reduced glutathione => Oxidized glutathione + 2 H2O  (cytosol)
   Genes: Soil522|Soil522.peg.5821 or Soil522|Soil522.peg.3461 or Soil522|Soil522.peg.3457 or Soil522|Soil522.peg.923

592. MNXR100790_c
   IscS sulfur acceptor protein + L-Cysteine => IscS with bound sulfur + L-Alanine  (cytosol)

593. MNXR104861_c
   H+ + IscS with bound sulfur + Dehydroglycine + ATP + NADPH + 1-deoxy-D-xylulose 5-phosphate => Diphosphate + CO2 + AMP + IscS sulfur acceptor protein + 2 H2O + NADP+ + 4-Methyl-5-(2-phosphoethyl)-thiazole  (cytosol)
   Genes: Soil522|Soil522.peg.2123 or Soil522|Soil522.peg.3127 or (Soil522|Soil522.peg.495 and Soil522|Soil522.peg.496)

594. MNXR104908_c
   H+ + 2-Methyl-4-amino-5-hydroxymethylpyrimidine diphosphate + 4-Methyl-5-(2-phosphoethyl)-thiazole => Diphosphate + Thiamin monophosphate  (cytosol)
   Genes: Soil522|Soil522.peg.3405

595. MNXR104823_c
   H2O + Thiamin monophosphate => thiamine + Phosphate  (cytosol)
   Genes: Soil522|Soil522.peg.4429 or Soil522|Soil522.peg.614 or Soil522|Soil522.peg.608 or Soil522|Soil522.peg.4428

596. MNXR104901_c
   H2O + thiamine => H+ + 4-Amino-5-hydroxymethyl-2-methylpyrimidine + 5-(2-hydroxyethyl)-4-methylthiazole  (cytosol)
   Genes: Soil522|Soil522.peg.1998

597. MNXR100664_c
   ATP + 4-Amino-5-hydroxymethyl-2-methylpyrimidine => H+ + ADP + 4-Amino-2-methyl-5-phosphomethylpyrimidine  (cytosol)

598. MNXR103045_c
   ATP + 4-Amino-2-methyl-5-phosphomethylpyrimidine => 2-Methyl-4-amino-5-hydroxymethylpyrimidine diphosphate + ADP  (cytosol)
   Genes: Soil522|Soil522.peg.4434

599. MNXR136143_c
   H2O + AIR <=> H+ + Glycolaldehyde + 0.5 O2 + 4-Amino-5-hydroxymethyl-2-methylpyrimidine + Phosphate  (cytosol)
   Genes: Soil522|Soil522.peg.4983

600. MNXR125603_c
   Dihydroneopterin <=> Glycolaldehyde + 6-hydroxymethyl dihydropterin  (cytosol)
   Genes: Soil522|Soil522.peg.46

601. MNXR100060_c
   H2O + Glycolaldehyde + NAD+ => 2 H+ + NADH + Glycolate  (cytosol)
   Genes: Soil522|Soil522.peg.1525 and Soil522|Soil522.peg.1526

602. MNXR100338_c
   Glycolate + O2 => Hydrogen peroxide + Glyoxylate  (cytosol)
   Genes: Soil522|Soil522.peg.630

603. MNXR100303_c
   H+ + 2 Glyoxylate => CO2 + 2-Hydroxy-3-oxopropanoate  (cytosol)
   Genes: Soil522|Soil522.peg.2583

604. MNXR100682_c
   (R)-Glycerate + NAD+ <=> H+ + NADH + 2-Hydroxy-3-oxopropanoate  (cytosol)
   Genes: Soil522|Soil522.peg.4443

605. MNXR100692_c
   Hydroxypyruvate <=> 2-Hydroxy-3-oxopropanoate  (cytosol)
   Genes: Soil522|Soil522.peg.1487 or Soil522|Soil522.peg.1906 or Soil522|Soil522.peg.2087 or Soil522|Soil522.peg.236

606. MNXR141901_c
   NAD+ + Glycerate <=> H+ + NADH + 2-Hydroxy-3-oxopropanoate  (cytosol)
   Genes: Soil522|Soil522.peg.1214

607. MNXR141902_c
   NADP+ + Glycerate <=> H+ + 2-Hydroxy-3-oxopropanoate + NADPH  (cytosol)
   Genes: Soil522|Soil522.peg.3844 or Soil522|Soil522.peg.1145 or Soil522|Soil522.peg.4519 or Soil522|Soil522.peg.3909 or Soil522|Soil522.peg.159

608. MNXR124078_c
   H+ + 2-Hydroxy-3-oxopropanoate + NAD(P)H => (R)-Glycerate + NAD(P)+  (cytosol)
   Genes: Soil522|Soil522.peg.347 or Soil522|Soil522.peg.348

609. MNXR115974_c
   (R)-Glycerate + NAD(P)+ <=> H+ + Hydroxypyruvate + NAD(P)H  (cytosol)
   Genes: Soil522|Soil522.peg.1347 or Soil522|Soil522.peg.4687

610. MNXR115935_c
   H+ + Dihydroxyacetone phosphate + NAD(P)H => Glycerol 3-phosphate + NAD(P)+  (cytosol)
   Genes: Soil522|Soil522.peg.126

611. MNXR115916_c
   D-Gluconate + NAD(P)+ <=> H+ + 5-Dehydro-D-gluconate + NAD(P)H  (cytosol)
   Genes: Soil522|Soil522.peg.2378

612. MNXR140138_c
   2 H+ + NAD(P)H + (S)-1-pyrroline-5-carboxylate => L-Proline + NAD(P)+  (cytosol)
   Genes: Soil522|Soil522.peg.162

613. MNXR103187_c
   L-Proline + FAD <=> 1-Pyrroline-5-carboxylate + FADH2  (cytosol)
   Genes: Soil522|Soil522.peg.2876 or Soil522|Soil522.peg.2447 or Soil522|Soil522.peg.3435

614. MNXR102301_c
   1-Pyrroline-5-carboxylate + 2 H2O + NAD+ => H+ + NADH + L-Glutamate  (cytosol)
   Genes: Soil522|Soil522.peg.340 or Soil522|Soil522.peg.58

615. MNXR100277_c
   ATP + L-Glutamate => L-Glutamate 5-phosphate + ADP  (cytosol)
   Genes: Soil522|Soil522.peg.700 or (Soil522|Soil522.peg.2459 and Soil522|Soil522.peg.2952)

616. MNXR99896_c
   H+ + L-Glutamate 5-phosphate + NADPH => L-Glutamate 5-semialdehyde + NADP+ + Phosphate  (cytosol)
   Genes: Soil522|Soil522.peg.2584

617. MNXR99897_c
   L-Glutamate 5-semialdehyde => H+ + 1-Pyrroline-5-carboxylate + H2O  (cytosol)
   Genes: Soil522|Soil522.peg.341 or Soil522|Soil522.peg.5149

618. MNXR102302_c
   2 H+ + 1-Pyrroline-5-carboxylate + NADPH => L-Proline + NADP+  (cytosol)
   Genes: Soil522|Soil522.peg.2993 or Soil522|Soil522.peg.3622 or Soil522|Soil522.peg.887

619. MNXR102303_c
   L-Proline + NAD+ <=> 2 H+ + NADH + 1-Pyrroline-5-carboxylate  (cytosol)
   Genes: Soil522|Soil522.peg.5367

620. MNXR103186_c
   L-Proline + 2-Oxoglutarate + O2 => CO2 + Succinate + 2 trans 4 Hydroxy L proline  (cytosol)
   Genes: Soil522|Soil522.peg.4890

621. MNXR99641_c
   Ubiquinone-8 + Succinate <=> Ubiquinol-8 + Fumarate  (cytosol)
   Genes: Soil522|Soil522.peg.2190

622. MNXR138059_c
   N(omega)-(L-Arginino)succinate <=> L-Arginine + Fumarate  (cytosol)
   Genes: Soil522|Soil522.peg.4483

623. MNXR95940_c
   H+ + L-Arginine => CO2 + Agmatine  (cytosol)
   Genes: Soil522|Soil522.peg.2864

624. MNXR95554_c
   H2O + Agmatine => Urea + Putrescine  (cytosol)

625. MNXR95767_c
   H2O + Allantoate <=> Urea + (-)-Ureidoglycolate  (cytosol)
   Genes: Soil522|Soil522.peg.3542 or Soil522|Soil522.peg.4008 or Soil522|Soil522.peg.5308

626. MNXR105153_c
   2 H+ + Urea + H2O => CO2 + 2 Ammonium  (cytosol)
   Genes: Soil522|Soil522.peg.4407 and Soil522|Soil522.peg.4409 and Soil522|Soil522.peg.4410 and Soil522|Soil522.peg.4411

627. MNXR124092_c
   Urea + CO2 + H2O + ATP => 2 H+ + Allophanate + ADP + Phosphate  (cytosol)
   Genes: Soil522|Soil522.peg.1170 or Soil522|Soil522.peg.2041

628. MNXR95786_c
   3 H+ + Allophanate + H2O => 2 CO2 + 2 Ammonium  (cytosol)
   Genes: Soil522|Soil522.peg.1873 or Soil522|Soil522.peg.3219

629. MNXR105091_c
   2 H+ + H2O + (-)-Ureidoglycolate => CO2 + 2 Ammonium + Glyoxylate  (cytosol)
   Genes: Soil522|Soil522.peg.1319 or Soil522|Soil522.peg.3381

630. MNXR100305_c
   H2O + O2 + Glyoxylate => H+ + Hydrogen peroxide + Oxalate  (cytosol)
   Genes: Soil522|Soil522.peg.4543 or (Soil522|Soil522.peg.121 and Soil522|Soil522.peg.2411) or (Soil522|Soil522.peg.2296 and Soil522|Soil522.peg.2411) or (Soil522|Soil522.peg.3169 and Soil522|Soil522.peg.3170) or (Soil522|Soil522.peg.3169 and Soil522|Soil522.peg.3170 and Soil522|Soil522.peg.3171)

631. MNXR102233_c
   H+ + Oxalate => CO2 + Formate  (cytosol)
   Genes: Soil522|Soil522.peg.1564 or Soil522|Soil522.peg.5091

632. MNXR99475_c
   Formate + NAD+ => NADH + CO2  (cytosol)
   Genes: Soil522|Soil522.peg.880 or Soil522|Soil522.peg.882

633. MNXR100042_c
   ATP + Formate + N1-(5-Phospho-D-ribosyl)glycinamide => H+ + N2-Formyl-N1-(5-phospho-D-ribosyl)glycinamide + ADP + Phosphate  (cytosol)

634. MNXR99623_c
   10-Formyltetrahydrofolate + N1-(5-Phospho-D-ribosyl)glycinamide <=> H+ + N2-Formyl-N1-(5-phospho-D-ribosyl)glycinamide + 5,6,7,8-Tetrahydrofolate  (cytosol)
   Genes: Soil522|Soil522.peg.357

635. MNXR138721_c
   H2O + ATP + L-Glutamine + N2-Formyl-N1-(5-phospho-D-ribosyl)glycinamide => 2 H+ + 2-(Formamido)-N1-(5-phospho-D-ribosyl)acetamidine + ADP + L-Glutamate + Phosphate  (cytosol)
   Genes: Soil522|Soil522.peg.121 or Soil522|Soil522.peg.3170 or Soil522|Soil522.peg.4543 or (Soil522|Soil522.peg.121 and Soil522|Soil522.peg.2411) or (Soil522|Soil522.peg.3169 and Soil522|Soil522.peg.3170 and Soil522|Soil522.peg.3171)

636. MNXR138720_c
   ATP + 2-(Formamido)-N1-(5-phospho-D-ribosyl)acetamidine => 2 H+ + 5-amino-1-(5-phospho-D-ribosyl)imidazole + ADP + Phosphate  (cytosol)
   Genes: Soil522|Soil522.peg.2274

637. MNXR95633_c
   5-amino-1-(5-phospho-D-ribosyl)imidazole + H2O => Glycolaldehyde + 0.5 O2 + 4-Amino-5-hydroxymethyl-2-methylpyrimidine + Phosphate  (cytosol)
   Genes: Soil522|Soil522.peg.3490

638. MNXR95643_c
   CO2 + 5-amino-1-(5-phospho-D-ribosyl)imidazole + H2O + ATP => 2 H+ + 5-amino-1-(5-phospho-D-ribosyl)imidazole-4-carboxylate + ADP + Phosphate  (cytosol)
   Genes: Soil522|Soil522.peg.2701

639. MNXR95645_c
   5-amino-1-(5-phospho-D-ribosyl)imidazole-4-carboxylate <=> 5-phosphoribosyl-5-carboxyaminoimidazole  (cytosol)

640. MNXR108987_c
   ATP + L-Aspartate + 5-amino-1-(5-phospho-D-ribosyl)imidazole-4-carboxylate => H+ + (S)-2-[5-Amino-1-(5-phospho-D-ribosyl)imidazole-4-carboxamido]succinate + ADP + Phosphate  (cytosol)
   Genes: Soil522|Soil522.peg.3421

641. MNXR108735_c
   H+ + 5-amino-1-(5-phospho-D-ribosyl)imidazole-4-carboxylate => CO2 + AIR  (cytosol)
   Genes: Soil522|Soil522.peg.4051 or Soil522|Soil522.peg.1006 or Soil522|Soil522.peg.5343 or Soil522|Soil522.peg.2732 or Soil522|Soil522.peg.2078 or Soil522|Soil522.peg.4716 or Soil522|Soil522.peg.4766 or Soil522|Soil522.peg.1773 or Soil522|Soil522.peg.2741 or Soil522|Soil522.peg.2432 or Soil522|Soil522.peg.1106 or Soil522|Soil522.peg.3097 or Soil522|Soil522.peg.5823 or Soil522|Soil522.peg.5484 or Soil522|Soil522.peg.291

642. MNXR134814_c
   ATP + AIR + Bicarbonate => H+ + 5-amino-1-(5-phospho-D-ribosyl)imidazole-4-carboxylate + ADP + Phosphate  (cytosol)
   Genes: Soil522|Soil522.peg.101

643. MNXR103158_c
   ATP + L-Aspartate + 5-amino-1-(5-phospho-D-ribosyl)imidazole-4-carboxylate => H+ + ADP + Phosphate + SAICAR  (cytosol)
   Genes: Soil522|Soil522.peg.1074

644. MNXR108734_c
   5 Phosphoribosylformylglycinamidine + ATP <=> H+ + AIR + ADP + Phosphate  (cytosol)
   Genes: Soil522|Soil522.peg.251

645. MNXR108194_c
   2 S-Adenosyl-L-methionine + AIR => 3 H+ + carbon monoxide + 5'-Deoxyadenosine + Formate + L-Methionine + 4-Amino-2-methyl-5-phosphomethylpyrimidine  (cytosol)
   Genes: Soil522|Soil522.peg.282 or Soil522|Soil522.peg.710

646. MNXR139852_c
   carbon monoxide + H2O + Quinone <=> CO2 + Hydroquinone (C15603)  (cytosol)
   Genes: Soil522|Soil522.peg.3354

647. MNXR138965_c
   D-Glucose + Quinone <=> Gluconolactone + Hydroquinone (C15603)  (cytosol)
   Genes: Soil522|Soil522.peg.4859

648. MNXR107037_c
   H2O + Gluconolactone => H+ + D-Gluconate  (cytosol)
   Genes: Soil522|Soil522.peg.3056 or Soil522|Soil522.peg.2997

649. MNXR100390_c
   ATP + D-Gluconate => H+ + 6-Phospho-D-gluconate + ADP  (cytosol)
   Genes: Soil522|Soil522.peg.12 or Soil522|Soil522.peg.399 or Soil522|Soil522.peg.4702 or Soil522|Soil522.peg.4703 or Soil522|Soil522.peg.5642

650. MNXR102540_c
   6-Phospho-2-dehydro-D-gluconate + NADPH <=> 2 H+ + 6-Phospho-D-gluconate + NADP+  (cytosol)
   Genes: Soil522|Soil522.peg.2616 or Soil522|Soil522.peg.2901 or Soil522|Soil522.peg.3429 or Soil522|Soil522.peg.3562 or Soil522|Soil522.peg.502 or Soil522|Soil522.peg.5451

651. MNXR97898_c
   6-Phospho-D-gluconate => H2O + 2-Dehydro-3-deoxy-D-gluconate 6-phosphate  (cytosol)
   Genes: Soil522|Soil522.peg.2619

652. MNXR97897_c
   2-Dehydro-3-deoxy-D-gluconate 6-phosphate => Pyruvate + Glyceraldehyde 3-phosphate  (cytosol)

653. MNXR103107_c
   Pyruvate + ATP + Phosphate => H+ + Diphosphate + AMP + Phosphoenolpyruvate  (cytosol)
   Genes: Soil522|Soil522.peg.1671 or Soil522|Soil522.peg.2594

654. MNXR99766_c
   H+ + IMP + Chorismate + Phosphoenolpyruvate => CO2 + Pyruvate + Futalosine + 2 Phosphate  (cytosol)
   Genes: Soil522|Soil522.peg.4401

655. MNXR103140_c
   H2O + Pyruvate + ATP => 2 H+ + AMP + Phosphoenolpyruvate + Phosphate  (cytosol)
   Genes: Soil522|Soil522.peg.284

656. MNXR103096_c
   CO2 + H2O + Phosphoenolpyruvate => H+ + Oxaloacetate + Phosphate  (cytosol)
   Genes: Soil522|Soil522.peg.958

657. MNXR97508_c
   H+ + FAD + L-Malate <=> FADH2 + Oxaloacetate  (cytosol)
   Genes: Soil522|Soil522.peg.3087 or Soil522|Soil522.peg.3323 or Soil522|Soil522.peg.2713 or Soil522|Soil522.peg.3087 or Soil522|Soil522.peg.3087

658. MNXR107146_c
   Oxaloacetate + Pretyrosine <=> L-Aspartate + Prephenate  (cytosol)
   Genes: Soil522|Soil522.peg.101

659. MNXR138060_c
   L-Citrulline + ATP + L-Aspartate => H+ + Diphosphate + AMP + N(omega)-(L-Arginino)succinate  (cytosol)
   Genes: Soil522|Soil522.peg.6006

660. MNXR96059_c
   H2O + ATP + L-Glutamine + L-Aspartate => H+ + Diphosphate + AMP + L-Asparagine + L-Glutamate  (cytosol)
   Genes: Soil522|Soil522.peg.4651

661. MNXR96056_c
   L-Asparagine + H2O => Ammonium + L-Aspartate  (cytosol)
   Genes: Soil522|Soil522.peg.2497 or Soil522|Soil522.peg.4651

662. MNXR96060_c
   Ammonium + ATP + L-Aspartate => H+ + Diphosphate + AMP + L-Asparagine  (cytosol)
   Genes: Soil522|Soil522.peg.319

663. MNXR106897_c
   L-Asparagine <=> H+ + L 3 Cyanoalanine + H2O  (cytosol)
   Genes: Soil522|Soil522.peg.495 or Soil522|Soil522.peg.2123 or Soil522|Soil522.peg.3127

664. MNXR106553_c
   H+ + L 3 Cyanoalanine + 2 H2O => 2 Ammonium + L-Aspartate  (cytosol)
   Genes: Soil522|Soil522.peg.1339

665. MNXR96077_c
   H+ + L-Aspartate => CO2 + Beta-Alanine  (cytosol)
   Genes: Soil522|Soil522.peg.700

666. MNXR102345_c
   Beta-Alanine + ATP + (R)-Pantoate => H+ + Diphosphate + AMP + (R)-Pantothenate  (cytosol)

667. MNXR103050_c
   ATP + (R)-Pantothenate => H+ + D-4'-Phosphopantothenate + ADP  (cytosol)
   Genes: Soil522|Soil522.peg.3698

668. MNXR103118_c
   D-4'-Phosphopantothenate + L-Cysteine + CTP => H+ + CDP + N-((R)-4-Phosphopantothenoyl)-L-cysteine + Phosphate  (cytosol)
   Genes: Soil522|Soil522.peg.288

669. MNXR97047_c
   ATP + CMP <=> CDP + ADP  (cytosol)

670. MNXR103373_c
   H+ + CDP + Phosphoenolpyruvate => Pyruvate + CTP  (cytosol)
   Genes: Soil522|Soil522.peg.2419

671. MNXR104504_c
   Pyruvate + L-Serine <=> L-Alanine + Hydroxypyruvate  (cytosol)
   Genes: Soil522|Soil522.peg.1873 or Soil522|Soil522.peg.3219

672. MNXR141984_c
   ATP + L-Alanine + UDP MurNAc => H+ + ADP + Phosphate + UDP-N-acetylmuramoyl-L-alanine  (cytosol)
   Genes: Soil522|Soil522.peg.3404

673. MNXR111941_c
   Putrescine + Pyruvate <=> 2 L-Alanine + 4 Aminobutanal  (cytosol)
   Genes: Soil522|Soil522.peg.1006 or Soil522|Soil522.peg.4051

674. MNXR141024_c
   ATP + 2 L-Alanine + UDP-N-acetyl-alpha-D-muramate => H+ + UDP-N-acetyl-alpha-D-muramoyl-L-alanine + ADP + Phosphate  (cytosol)
   Genes: Soil522|Soil522.peg.768

675. MNXR105038_c
   UDP-N-acetyl-alpha-D-muramoyl-L-alanine + ATP + D-Glutamate => H+ + ADP + Phosphate + UDP-N-acetyl-alpha-D-muramoyl-L-alanyl-D-glutamate  (cytosol)
   Genes: Soil522|Soil522.peg.2541

676. MNXR107722_c
   ATP + Meso-2,6-Diaminoheptanedioate + UDP-N-acetyl-alpha-D-muramoyl-L-alanyl-D-glutamate => H+ + UDP-N-acetylmuramoyl-L-alanyl-D-gamma-glutamyl-meso-2,6-diaminopimelate + ADP + Phosphate  (cytosol)
   Genes: Soil522|Soil522.peg.1190

677. MNXR109738_c
   Pyruvate + Taurine <=> 2 L-Alanine + sulfoacetaldehyde  (cytosol)
   Genes: Soil522|Soil522.peg.5341

678. MNXR95865_c
   Malonate semialdehyde + 2 L-Alanine <=> Beta-Alanine + Pyruvate  (cytosol)
   Genes: Soil522|Soil522.peg.3664 or Soil522|Soil522.peg.3668 or Soil522|Soil522.peg.5309

679. MNXR141944_c
   Beta-Alanine + ATP + Pantoate => 2 H+ + Diphosphate + AMP + (R)-Pantothenate  (cytosol)
   Genes: Soil522|Soil522.peg.2863

680. MNXR95862_c
   Beta-Alanine + 2-Oxoglutarate <=> Malonate semialdehyde + 2 L-Glutamate  (cytosol)
   Genes: Soil522|Soil522.peg.4690

681. MNXR101665_c
   CoA + Malonate semialdehyde + NAD+ => NADH + CO2 + Acetyl-CoA  (cytosol)
   Genes: Soil522|Soil522.peg.1453

682. MNXR106445_c
   H2O + 2-Oxoglutarate + Acetyl-CoA <=> H+ + CoA + (2R)-homocitrate  (cytosol)
   Genes: Soil522|Soil522.peg.3527 or Soil522|Soil522.peg.3231

683. MNXR108174_c
   (2R)-homocitrate => H2O + cis-homoaconitate  (cytosol)
   Genes: Soil522|Soil522.peg.4713 or Soil522|Soil522.peg.1829 or Soil522|Soil522.peg.173

684. MNXR100552_c
   (1R,2S)-homoisocitrate <=> H2O + cis-homoaconitate  (cytosol)
   Genes: Soil522|Soil522.peg.3727

685. MNXR113132_c
   (2R)-homocitrate <=> (1R,2S)-homoisocitrate  (cytosol)
   Genes: Soil522|Soil522.peg.1074

686. MNXR107239_c
   NAD+ + (1R,2S)-homoisocitrate => NADH + CO2 + 2-oxoadipate  (cytosol)
   Genes: Soil522|Soil522.peg.1006 or Soil522|Soil522.peg.1106

687. MNXR94818_c
   CoA + 2-oxoadipate + NAD+ => NADH + CO2 + glutaryl-CoA  (cytosol)
   Genes: Soil522|Soil522.peg.3915

688. MNXR115932_c
   2 H+ + glutaryl-CoA + ETF-Oxidized => CO2 + Crotonoyl-CoA + ETF-Reduced  (cytosol)
   Genes: Soil522|Soil522.peg.3757 or Soil522|Soil522.peg.521

689. MNXR100293_c
   FAD + glutaryl-CoA => CO2 + Crotonoyl-CoA + FADH2  (cytosol)
   Genes: Soil522|Soil522.peg.1724 or Soil522|Soil522.peg.3490 or Soil522|Soil522.peg.1723

690. MNXR138517_c
   NAD+ + (1R,2S)-homoisocitrate => H+ + NADH + oxalo-glutarate  (cytosol)
   Genes: Soil522|Soil522.peg.5571 or Soil522|Soil522.peg.4508

691. MNXR102234_c
   oxalo-glutarate => CO2 + 2-oxoadipate  (cytosol)
   Genes: Soil522|Soil522.peg.1724 or Soil522|Soil522.peg.3490 or Soil522|Soil522.peg.1723

692. MNXR100313_c
   Acetyl-CoA + Glycine <=> L-2-Amino-3-oxobutanoate + CoA  (cytosol)
   Genes: Soil522|Soil522.peg.1732 or Soil522|Soil522.peg.4432

693. MNXR96121_c
   L-Allo-threonine + NADP+ <=> H+ + L-2-Amino-3-oxobutanoate + NADPH  (cytosol)
   Genes: none (spontaneous)

694. MNXR106650_c
   CoA + Malonate semialdehyde + NADP+ <=> CO2 + Acetyl-CoA + NADPH  (cytosol)
   Genes: Soil522|Soil522.peg.2863

695. MNXR95653_c
   H+ + CoA + trans-homoaconitate <=> 2-Oxoglutarate + Acetyl-CoA  (cytosol)
   Genes: Soil522|Soil522.peg.3915

696. MNXR100086_c
   H2O + NADP+ + L-Glutamate <=> H+ + Ammonium + 2-Oxoglutarate + NADPH  (cytosol)
   Genes: Soil522|Soil522.peg.4228 or Soil522|Soil522.peg.4651

697. MNXR100289_c
   H+ + NADH + 2-Oxoglutarate + L-Glutamine => NAD+ + 2 L-Glutamate  (cytosol)
   Genes: Soil522|Soil522.peg.1883 or Soil522|Soil522.peg.2786 or (Soil522|Soil522.peg.1883 and Soil522|Soil522.peg.2009) or (Soil522|Soil522.peg.2786 and Soil522|Soil522.peg.5306)

698. MNXR100085_c
   H2O + NAD+ + L-Glutamate => H+ + NADH + Ammonium + 2-Oxoglutarate  (cytosol)
   Genes: Soil522|Soil522.peg.4757

699. MNXR100291_c
   H+ + 2-Oxoglutarate + L-Glutamine + NADPH => NADP+ + 2 L-Glutamate  (cytosol)
   Genes: Soil522|Soil522.peg.2958 or Soil522|Soil522.peg.4718

700. MNXR100288_c
   D-Glutamate <=> L-Glutamate  (cytosol)
   Genes: Soil522|Soil522.peg.2009

701. MNXR95852_c
   3-(Imidazol-4-yl)-2-oxopropyl phosphate + L-Glutamate => L-Histidinol phosphate + 2-Oxoglutarate  (cytosol)
   Genes: Soil522|Soil522.peg.1183 or Soil522|Soil522.peg.1184 or Soil522|Soil522.peg.1189 or Soil522|Soil522.peg.1190 or Soil522|Soil522.peg.1191

702. MNXR100642_c
   L-Histidinol phosphate + H2O => L-Histidinol + Phosphate  (cytosol)
   Genes: Soil522|Soil522.peg.338

703. MNXR100587_c
   L-Histidinol + H2O + 2 NAD+ => 3 H+ + 2 NADH + L-Histidine  (cytosol)
   Genes: Soil522|Soil522.peg.1728 or Soil522|Soil522.peg.2229 or Soil522|Soil522.peg.3420 or Soil522|Soil522.peg.4797

704. MNXR100639_c
   L-Histidine => Ammonium + Urocanate  (cytosol)
   Genes: Soil522|Soil522.peg.3425

705. MNXR105150_c
   H2O + Urocanate => 4-Imidazolone-5-propanoate  (cytosol)
   Genes: Soil522|Soil522.peg.3758 or Soil522|Soil522.peg.3760 or (Soil522|Soil522.peg.3758 and Soil522|Soil522.peg.3760) or (Soil522|Soil522.peg.3758 and Soil522|Soil522.peg.3759 and Soil522|Soil522.peg.3760) or (Soil522|Soil522.peg.3758 and Soil522|Soil522.peg.3759 and Soil522|Soil522.peg.3760 and Soil522|Soil522.peg.3762) or (Soil522|Soil522.peg.3758 and Soil522|Soil522.peg.3761 and Soil522|Soil522.peg.3762 and Soil522|Soil522.peg.3763) or (Soil522|Soil522.peg.3760 and Soil522|Soil522.peg.3761 and Soil522|Soil522.peg.3762 and Soil522|Soil522.peg.3763)

706. MNXR100896_c
   H2O + 4-Imidazolone-5-propanoate => H+ + N-Formimidoyl-L-glutamate  (cytosol)
   Genes: Soil522|Soil522.peg.3917

707. MNXR99593_c
   H2O + N-Formimidoyl-L-glutamate => Formamide + L-Glutamate  (cytosol)

708. MNXR99615_c
   Formamide + H2O => Ammonium + Formate  (cytosol)

709. MNXR106403_c
   Formate + NADP+ <=> CO2 + NADPH  (cytosol)
   Genes: Soil522|Soil522.peg.1660 or Soil522|Soil522.peg.2927 or Soil522|Soil522.peg.4595 or Soil522|Soil522.peg.4677 or Soil522|Soil522.peg.5295 or Soil522|Soil522.peg.5347

710. MNXR102221_c
   N2-Acetyl-L-ornithine + L-Glutamate <=> N-Acetyl-L-glutamate + Ornithine  (cytosol)
   Genes: Soil522|Soil522.peg.3970

711. MNXR102137_c
   Carbamoyl phosphate + Ornithine <=> H+ + L-Citrulline + Phosphate  (cytosol)

712. MNXR95949_c
   L-Citrulline + ATP + L-Aspartate => H+ + Diphosphate + AMP + L Argininosuccinate  (cytosol)
   Genes: Soil522|Soil522.peg.4577

713. MNXR95948_c
   L Argininosuccinate <=> L-Arginine + Fumarate  (cytosol)
   Genes: Soil522|Soil522.peg.5367

714. MNXR95945_c
   H2O + L-Arginine => Urea + Ornithine  (cytosol)
   Genes: Soil522|Soil522.peg.4484

715. MNXR102218_c
   Ornithine => L-Proline + Ammonium  (cytosol)
   Genes: Soil522|Soil522.peg.2865

716. MNXR139796_c
   L-Proline + FAD <=> FADH2 + (S)-1-pyrroline-5-carboxylate  (cytosol)
   Genes: Soil522|Soil522.peg.4712 or Soil522|Soil522.peg.2110

717. MNXR138985_c
   2 H2O + NAD+ + (S)-1-pyrroline-5-carboxylate => H+ + NADH + 2 L-Glutamate  (cytosol)
   Genes: Soil522|Soil522.peg.2591 or Soil522|Soil522.peg.3915

718. MNXR138701_c
   2-Oxoglutarate + L-Phenylalanine <=> L-Glutamate + Phenylpyruvate  (cytosol)

719. MNXR105000_c
   2-Oxoglutarate + L-Tyrosine <=> 3-(4-Hydroxyphenyl)pyruvate + L-Glutamate  (cytosol)

720. MNXR96230_c
   L-Valine + 2-Oxoglutarate <=> 3-Methyl-2-oxobutanoate + L-Glutamate  (cytosol)
   Genes: Soil522|Soil522.peg.3663

721. MNXR101702_c
   5,10-Methylenetetrahydrofolate + H2O + 3-Methyl-2-oxobutanoate => 5,6,7,8-Tetrahydrofolate + 2-Dehydropantoate  (cytosol)
   Genes: none (spontaneous)

722. MNXR100068_c
   5,6,7,8-Tetrahydrofolate + S Aminomethyldihydrolipoylprotein CH6NS2X => Ammonium + 5,10-Methylenetetrahydrofolate + Dihydrolipolprotein H2S2X  (cytosol)
   Genes: Soil522|Soil522.peg.2005 or (Soil522|Soil522.peg.1525 and Soil522|Soil522.peg.1526)

723. MNXR100069_c
   NAD+ + Dihydrolipolprotein H2S2X => H+ + NADH + Lipoylprotein S2X  (cytosol)

724. MNXR100067_c
   H+ + Glycine + Lipoylprotein S2X => CO2 + S Aminomethyldihydrolipoylprotein CH6NS2X  (cytosol)
   Genes: Soil522|Soil522.peg.1527 or Soil522|Soil522.peg.1530

725. MNXR142211_c
   S Aminomethyldihydrolipoylprotein CH6NS2X + Tetrahydrofolate => Ammonium + 5 10 Methylenetetrahydrofolate + Dihydrolipolprotein H2S2X  (cytosol)
   Genes: Soil522|Soil522.peg.3351 or Soil522|Soil522.peg.4851 or (Soil522|Soil522.peg.3553 and Soil522|Soil522.peg.3552) or Soil522|Soil522.peg.3352

726. MNXR141868_c
   5-Methyltetrahydrofolate + NADP+ <=> H+ + NADPH + 5 10 Methylenetetrahydrofolate  (cytosol)
   Genes: Soil522|Soil522.peg.3489

727. MNXR141865_c
   NADP+ + 5 10 Methylenetetrahydrofolate <=> 5,10-Methenyltetrahydrofolate + NADPH  (cytosol)
   Genes: Soil522|Soil522.peg.1005

728. MNXR101748_c
   H2O + 5,10-Methenyltetrahydrofolate <=> H+ + 10-Formyltetrahydrofolate  (cytosol)
   Genes: Soil522|Soil522.peg.178

729. MNXR99669_c
   H2O + 10-Formyltetrahydrofolate => H+ + Formate + 5,6,7,8-Tetrahydrofolate  (cytosol)

730. MNXR100142_c
   L-Serine + 5,6,7,8-Tetrahydrofolate <=> 5,10-Methylenetetrahydrofolate + H2O + Glycine  (cytosol)
   Genes: Soil522|Soil522.peg.5956 or Soil522|Soil522.peg.953

731. MNXR101749_c
   5,10-Methylenetetrahydrofolate + NADP+ <=> 5,10-Methenyltetrahydrofolate + NADPH  (cytosol)
   Genes: Soil522|Soil522.peg.2880

732. MNXR140117_c
   H2O + 5,10-Methenyltetrahydrofolate <=> H+ + a 10-formyltetrahydrofolate  (cytosol)
   Genes: Soil522|Soil522.peg.148

733. MNXR140063_c
   N1-(5-Phospho-D-ribosyl)glycinamide + a 10-formyltetrahydrofolate <=> H+ + N2-Formyl-N1-(5-phospho-D-ribosyl)glycinamide + Tetrahydrofolate  (cytosol)
   Genes: Soil522|Soil522.peg.1215

734. MNXR108904_c
   H2O + ATP + L-Glutamine + N2-Formyl-N1-(5-phospho-D-ribosyl)glycinamide => H+ + 5 Phosphoribosylformylglycinamidine + ADP + L-Glutamate + Phosphate  (cytosol)
   Genes: Soil522|Soil522.peg.1451 or Soil522|Soil522.peg.1812 or Soil522|Soil522.peg.785

735. MNXR139015_c
   ATP + L-Glutamate + Tetrahydrofolate <=> H+ + ADP + Phosphate + THF L glutamate  (cytosol)
   Genes: Soil522|Soil522.peg.3663

736. MNXR139015_c
   ATP + 5,6,7,8-Tetrahydrofolate + 2 L-Glutamate <=> ADP + Phosphate + THF L glutamate  (cytosol)
   Genes: Soil522|Soil522.peg.282 or Soil522|Soil522.peg.283 or Soil522|Soil522.peg.281 or Soil522|Soil522.peg.4638 or Soil522|Soil522.peg.4439

737. MNXR126234_c
   2-Oxoglutarate + L-Phenylalanine <=> 3-phenyl-2-oxopropanoate + L-Glutamate  (cytosol)
   Genes: Soil522|Soil522.peg.270

738. MNXR126086_c
   H+ + Prephenate <=> CO2 + 3-phenyl-2-oxopropanoate + H2O  (cytosol)
   Genes: Soil522|Soil522.peg.3728

739. MNXR100107_c
   L-Glutamine + 2 β-D-fructofuranose 6-phosphate <=> D-Glucosamine 6-phosphate + 2 L-Glutamate  (cytosol)
   Genes: Soil522|Soil522.peg.251

740. MNXR102526_c
   D-Glucosamine 1-phosphate <=> D-Glucosamine 6-phosphate  (cytosol)
   Genes: Soil522|Soil522.peg.1487 or Soil522|Soil522.peg.236

741. MNXR95904_c
   2-Oxoglutarate + 5-aminopentanoate <=> glutarate semialdehyde + 2 L-Glutamate  (cytosol)
   Genes: Soil522|Soil522.peg.1829

742. MNXR107118_c
   2-Oxoglutarate + Taurine <=> sulfoacetaldehyde + 2 L-Glutamate  (cytosol)
   Genes: Soil522|Soil522.peg.4905

743. MNXR107610_c
   H+ + sulfoacetaldehyde + NADPH => Isethionic acid + NADP+  (cytosol)
   Genes: Soil522|Soil522.peg.1106 or Soil522|Soil522.peg.2732

744. MNXR99485_c
   Isethionic acid + Reduced FMN + O2 => H+ + Sulfite + FMN + H2O + Glycolaldehyde  (cytosol)
   Genes: Soil522|Soil522.peg.882

745. MNXR99607_c
   2 H+ + NADH + FMN => Reduced FMN + NAD+  (cytosol)
   Genes: Soil522|Soil522.peg.5367

746. MNXR99597_c
   2 H+ + FMN + NADPH => Reduced FMN + NADP+  (cytosol)
   Genes: Soil522|Soil522.peg.5089

747. MNXR115881_c
   2 H+ + FMN + NAD(P)H => Reduced FMN + NAD(P)+  (cytosol)
   Genes: Soil522|Soil522.peg.2278

748. MNXR117383_c
   L-RHAMNOFURANOSE + NAD(P)+ => H+ + L-rhamnono-1,4-lactone + NAD(P)H  (cytosol)
   Genes: Soil522|Soil522.peg.5823

749. MNXR123789_c
   2 H+ + 3 Hydroxy L 1 pyrroline 5 carboxylate + NAD(P)H => trans 4 Hydroxy L proline + NAD(P)+  (cytosol)
   Genes: Soil522|Soil522.peg.323

750. MNXR118956_c
   2 D-Glucose 6-phosphate + NAD(P)+ <=> H+ + 6-phospho-D-glucono-1,5-lactone + NAD(P)H  (cytosol)
   Genes: Soil522|Soil522.peg.2253

751. MNXR118754_c
   H+ + Sulfur + NAD(P)H => NAD(P)+ + hydrogen sulfide  (cytosol)
   Genes: Soil522|Soil522.peg.4794 or Soil522|Soil522.peg.5718

752. MNXR110957_c
   O-Phospho-L-serine + hydrogen sulfide => L-Cysteine + Phosphate  (cytosol)
   Genes: Soil522|Soil522.peg.1155

753. MNXR95637_c
   L-Cysteine + O Acetyl L homoserine C6H11NO4 => H+ + Acetate + L-Cystathionine  (cytosol)
   Genes: Soil522|Soil522.peg.1960

754. MNXR139782_c
   O-Acetyl-L-serine + L-Homocysteine <=> H+ + Acetate + L-Cystathionine  (cytosol)
   Genes: Soil522|Soil522.peg.4628

755. MNXR105307_c
   Acetate + ATP <=> Diphosphate + acetyl AMP  (cytosol)
   Genes: Soil522|Soil522.peg.4713

756. MNXR105304_c
   CoA + acetyl AMP <=> AMP + Acetyl-CoA  (cytosol)
   Genes: Soil522|Soil522.peg.4418

757. MNXR95265_c
   O Acetyl L homoserine C6H11NO4 + L-selenocysteine <=> Acetate + L-selenocystathionine  (cytosol)
   Genes: Soil522|Soil522.peg.1724 or Soil522|Soil522.peg.3490 or Soil522|Soil522.peg.1723

758. MNXR104316_c
   H2O + L-selenocystathionine <=> 2 Ammonium + Pyruvate + seleno-L-homocysteine  (cytosol)
   Genes: Soil522|Soil522.peg.4437 or Soil522|Soil522.peg.890 or Soil522|Soil522.peg.3489 or Soil522|Soil522.peg.5611 or Soil522|Soil522.peg.3534 or Soil522|Soil522.peg.3989

759. MNXR123105_c
   H+ + Pyruvate + a [pyruvate dehydrogenase E2 protein] N6-lipoyl-L-lysine => CO2 + Pyruvate-dehydrogenase-acetylDHlipoyl  (cytosol)
   Genes: Soil522|Soil522.peg.3858 or Soil522|Soil522.peg.4624

760. MNXR123104_c
   CoA + Pyruvate-dehydrogenase-acetylDHlipoyl => a [pyruvate dehydrogenase E2 protein] N6-dihydrolipoyl-L-lysine + Acetyl-CoA  (cytosol)
   Genes: Soil522|Soil522.peg.4031

761. MNXR123103_c
   a [pyruvate dehydrogenase E2 protein] N6-dihydrolipoyl-L-lysine + NAD+ => H+ + NADH + a [pyruvate dehydrogenase E2 protein] N6-lipoyl-L-lysine  (cytosol)
   Genes: Soil522|Soil522.peg.227

762. MNXR101415_c
   (2R,3S)-2-methylisocitrate <=> Pyruvate + Succinate  (cytosol)
   Genes: Soil522|Soil522.peg.4714

763. MNXR106431_c
   H+ + Pyruvate + O2 + Phosphate => CO2 + Hydrogen peroxide + Acetyl phosphate  (cytosol)
   Genes: Soil522|Soil522.peg.3865

764. MNXR101040_c
   L-Lactate + NAD+ <=> H+ + NADH + Pyruvate  (cytosol)
   Genes: Soil522|Soil522.peg.236